B_fragilis_HM_713 (behzadk/ParaGEM): Transport, Outer Membrane Porin
Organism: an organism or community that the file does not name
67 reactions and 6 genes.
The model file names no subsystems; reactions are grouped by the subsystem or pathway that their identifiers have in BiGG, VMH, KEGG or MetaCyc, so a group may be only a fragment of its pathway.

1. LalaDgluMdap (tripeptide) transport via diffusion (extracellular to periplasm) (3PEPTtex)
   L-alanine-D-glutamate-meso-2,6-diaminoheptanedioate [extracellular space] ⇌ L-alanine-D-glutamate-meso-2,6-diaminoheptanedioate [periplasm]

2. LalaDgluMdapDala (pentapeptide) transport via diffusion (extracellular to periplasm) (4PEPTtex)
   L-alanine-D-glutamate-meso-2,6-diaminoheptanedioate-D-alanine [extracellular space] ⇌ L-alanine-D-glutamate-meso-2,6-diaminoheptanedioate-D-alanine [periplasm]

3. Adenine transport via diffusion (extracellular to periplasm) (ADEtex)
   Adenine [extracellular space] ⇌ Adenine [periplasm]

4. D-alanyl-D-alanine (DalaDala) transport via diffusion (extracellular to periplasm) (ALAALAtex)
   D-Alanyl-D-alanine [extracellular space] ⇌ D-Alanyl-D-alanine [periplasm]

5. L-arabinose transport via diffusion (extracellular to periplasm) (ARBtex)
   L-Arabinose [extracellular space] ⇌ L-Arabinose [periplasm]

6. L-arginine transport via diffusion (extracellular to periplasm) (ARGtex)
   L-Arginine [extracellular space] ⇌ L-Arginine [periplasm]

7. L-asparagine transport via diffusion (extracellular to periplasm) (ASNtex)
   L-Asparagine [extracellular space] ⇌ L-Asparagine [periplasm]

8. Butyrate transport via diffusion (extracellular to periplasm) (BUTtex)
   Butyrate (n-C4:0) [extracellular space] ⇌ Butyrate (n-C4:0) [periplasm]
   Genes: EIY42585_1 or EIY47133_1

9. Calcium (Ca+2) transport via diffusion (extracellular to periplasm) (CA2tex), EC 3.6.3.8
   Calcium [extracellular space] ⇌ Calcium [periplasm]
   Genes: EIY42585_1 or EIY47133_1

10. Cadmium (Cd+2) transport via diffusion (extracellular to periplasm) (CD2tex)
   Cadmium [extracellular space] ⇌ Cadmium [periplasm]
   Genes: EIY42585_1 or EIY47133_1

11. Cellobiose transport transport via diffusion extracellular to periplasm (CLBtex)
   Cellobiose [extracellular space] ⇌ Cellobiose [periplasm]
   Genes: EIY44099_1

12. Cellobiose transport via permease (CLBtpp)
   Cellobiose [periplasm] → Cellobiose [cytosol]

13. Chloride (Cl-1) transport via diffusion (extracellular to periplasm) (CLtex)
   Chloride [extracellular space] ⇌ Chloride [periplasm]
   Genes: EIY42585_1 or EIY47133_1

14. CO2 transport via diffusion (extracellular to periplasm) (CO2tex)
   CO2 [extracellular space] ⇌ CO2 [periplasm]
   Genes: EIY42585_1 or EIY47133_1

15. Cobalt (Co+2) transport via diffusion (extracellular to periplasm) (COBALT2tex)
   Co2+ [extracellular space] ⇌ Co2+ [periplasm]
   Genes: EIY42585_1 or EIY47133_1

16. Copper (Cu+2) transport via diffusion (extracellular to periplasm) (CU2tex)
   Cu2+ [extracellular space] ⇌ Cu2+ [periplasm]
   Genes: EIY42585_1 or EIY47133_1

17. D-Alanine transport via diffusion (extracellular to periplasm) (DALAtex)
   D-Alanine [extracellular space] ⇌ D-Alanine [periplasm]

18. D-arabinose transport via diffusion (extracellular to periplasm) (DARBtex)
   D Arabinose [extracellular space] ⇌ D Arabinose [periplasm]
   Genes: EIY44099_1

19. Decanoate transport via diffusion (extracellular to periplasm) (DCAtex)
   Decanoate (n-C10:0) [extracellular space] ⇌ Decanoate (n-C10:0) [periplasm]

20. Deoxyguanosine transport via diffusion (extracellular to periplasm) (DGSNtex)
   Deoxyguanosine [extracellular space] ⇌ Deoxyguanosine [periplasm]

21. Deoxyinosine transport via diffusion (extracellular to periplasm) (DINStex)
   Deoxyinosine [extracellular space] ⇌ Deoxyinosine [periplasm]

22. Ethanol transport via diffusion (extracellular to periplasm) (ETOHtex)
   Ethanol [extracellular space] ⇌ Ethanol [periplasm]
   Genes: EIY42585_1 or EIY47133_1

23. Iron (II) transport via diffusion (extracellular to periplasm) (FE2tex)
   Fe2+ [extracellular space] ⇌ Fe2+ [periplasm]
   Genes: EIY42585_1 or EIY47133_1

24. Formate transport via diffusion (extracellular to periplasm) (FORtex)
   Formate [extracellular space] ⇌ Formate [periplasm]
   Genes: EIY42585_1 or EIY47133_1

25. L-fucose transport via diffusion (extracellular to periplasm) (FUCtex)
   L-Fucose [extracellular space] ⇌ L-Fucose [periplasm]

26. Glycero-3-phosphoethanolamine transport via diffusion (extracellular to periplasm) (G3PEtex)
   Sn-Glycero-3-phosphoethanolamine [extracellular space] ⇌ Sn-Glycero-3-phosphoethanolamine [periplasm]

27. D-galactose transport via diffusion (extracellular to periplasm) (GALtex)
   D-Galactose [extracellular space] ⇌ D-Galactose [periplasm]

28. D-galacturonate transport via diffusion (extracellular to periplasm) (GALURtex)
   D-Galacturonate [extracellular space] ⇌ D-Galacturonate [periplasm]
   Genes: EIY42585_1 or EIY47133_1

29. D-glucuronat transport via diffusion (extracellular to periplasm) (GLCURtex)
   D-Glucuronate [extracellular space] ⇌ D-Glucuronate [periplasm]
   Genes: EIY42585_1 or EIY47133_1

30. L-glutamine transport via diffusion (extracellular to periplasm) (GLNtex)
   L-Glutamine [extracellular space] ⇌ L-Glutamine [periplasm]

31. Glycerol transport via diffusion (extracellular to periplasm) (GLYCtex)
   Glycerol [extracellular space] ⇌ Glycerol [periplasm]
   Genes: EIY42585_1 or EIY47133_1

32. Guanosine transport via diffusion (extracellular to periplasm) (GSNtex)
   Guanosine [extracellular space] ⇌ Guanosine [periplasm]

33. H2O transport via diffusion (extracellular to periplasm) (H2Otex)
   H2O [extracellular space] ⇌ H2O [periplasm]
   Genes: EIY42585_1 or EIY46005_1 or EIY47133_1 or EIY54170_1 (can also be spontaneous)

34. Hydrogen transport via diffusion (extracellular to periplasm) (H2tex)
   H2 [extracellular space] ⇌ H2 [periplasm]
   Genes: EIY42585_1 or EIY47133_1

35. Proton transport via diffusion (extracellular to periplasm) (Htex)
   H+ [extracellular space] ⇌ H+ [periplasm]
   Genes: EIY42585_1 or EIY47133_1

36. Hypoxanthine transport via diffusion (extracellular to periplasm) (HYXNtex)
   Hypoxanthine [extracellular space] ⇌ Hypoxanthine [periplasm]
   Genes: EIY42585_1 or EIY47133_1

37. Potassium transport via diffusion (extracellular to periplasm) (Ktex)
   Potassium [extracellular space] ⇌ Potassium [periplasm]
   Genes: EIY42585_1 or EIY47133_1

38. Lactose transport via diffusion (extracellular to periplasm) (LCTStex)
   Lactose [extracellular space] ⇌ Lactose [periplasm]

39. L-leucine transport via diffusion (extracellular to periplasm) (LEUtex)
   L-Leucine [extracellular space] ⇌ L-Leucine [periplasm]
   Genes: EIY42585_1 or EIY47133_1

40. Malate transport via diffusion (extracellular to periplasm) (MALtex)
   L-Malate [extracellular space] ⇌ L-Malate [periplasm]

41. Melibiose transport via diffusion (extracellular to periplasm) (MELIBtex)
   Melibiose [extracellular space] ⇌ Melibiose [periplasm]

42. Methanol transport via diffusion (extracellular to periplasm) (MEOHtex)
   Methanol [extracellular space] ⇌ Methanol [periplasm]
   Genes: EIY42585_1 or EIY47133_1

43. L-methionine S-oxide diffusion (extracellular) (METSOX1tex)
   L-Methionine Sulfoxide [extracellular space] ⇌ L-Methionine Sulfoxide [periplasm]

44. L-methionine R-oxide diffusion (extracellular) (METSOX2tex)
   L-methionine-R-sulfoxide [extracellular space] ⇌ L-methionine-R-sulfoxide [periplasm]

45. Magnesium (Mg+2) transport via diffusion (extracellular to periplasm) (MG2tex)
   Magnesium [extracellular space] ⇌ Magnesium [periplasm]
   Genes: EIY42585_1 or EIY47133_1

46. Manganese (Mn+2) transport via diffusion (extracellular to periplasm) (MNtex)
   Mn2+ [extracellular space] ⇌ Mn2+ [periplasm]
   Genes: EIY42585_1 or EIY47133_1

47. Nitrious oxide transport via diffusion (extracellular to periplasm) (N2Otex)
   Nitrous oxide [extracellular space] ⇌ Nitrous oxide [periplasm]

48. Sodium transport via diffusion (extracellular to periplasm) (NAtex)
   Sodium [extracellular space] ⇌ Sodium [periplasm]
   Genes: EIY42585_1 or EIY47133_1

49. Ammonia transport via diffusion (extracellular to periplasm) (NH4tex)
   Ammonium [extracellular space] ⇌ Ammonium [periplasm]
   Genes: EIY42585_1 or EIY47133_1 (can also be spontaneous)

50. Nickel transport via diffusion (extracellular to periplasm) (NI2tex)
   Nickel [extracellular space] ⇌ Nickel [periplasm]
   Genes: EIY42585_1 or EIY47133_1

51. Nitrite transport via diffusion (extracellular to periplasm) (NO2tex)
   Nitrite [extracellular space] ⇌ Nitrite [periplasm]
   Genes: EIY42585_1 or EIY47133_1

52. Nitrate transport via diffusion (extracellular to periplasm) (NO3tex)
   Nitrate [extracellular space] ⇌ Nitrate [periplasm]
   Genes: EIY42585_1 or EIY47133_1

53. Octanoate transport via diffusion (extracellular to periplasm) (OCTAtex)
   Octanoate (n-C8:0) [extracellular space] ⇌ Octanoate (n-C8:0) [periplasm]

54. Phosphate transport via diffusion (extracellular to periplasm) (PItex)
   Phosphate [extracellular space] ⇌ Phosphate [periplasm]
   Genes: EIY42585_1 or EIY47133_1

55. Propionate transport via diffusion (PPAtex)
   Propionate (n-C3:0) [extracellular space] ⇌ Propionate (n-C3:0) [periplasm]
   Genes: EIY42585_1 or EIY47133_1

56. L-Prolinylglycine transport via diffusion (extracellular to periplasm) (PROGLYtex)
   L-Prolinylglycine [extracellular space] ⇌ L-Prolinylglycine [periplasm]

57. Pyridoxal transport via diffusion (extracellular) (PYDXtex)
   Pyridoxal [extracellular space] ⇌ Pyridoxal [periplasm]

58. Pyruvate transport via diffusion (extracellular to periplasm) (PYRtex)
   Pyruvate [extracellular space] ⇌ Pyruvate [periplasm]
   Genes: EIY42585_1 or EIY47133_1

59. Raffinose transport transport via diffusion extracellular to periplasm (RAFFtex)
   Raffinose [extracellular space] ⇌ Raffinose [periplasm]
   Genes: EIY44099_1

60. Ribose transport via diffusion (extracellular to periplasm) (RIBtex)
   D-Ribose [extracellular space] ⇌ D-Ribose [periplasm]

61. Sulfate transport via diffusion (extracellular to periplasm) (SO4tex)
   Sulfate [extracellular space] ⇌ Sulfate [periplasm]
   Genes: EIY42585_1 or EIY47133_1

62. D-tartrate transport via diffusion (extracellular to periplasm) (TARTRDtex)
   D-tartrate [extracellular space] ⇌ D-tartrate [periplasm]

63. Urea transport via diffusion (extracellular to periplasm) (UREAtex)
   Urea [extracellular space] ⇌ Urea [periplasm]
   Genes: EIY45940_1

64. L-valine transport via diffusion (extracellular to periplasm) (VALtex)
   L-Valine [extracellular space] ⇌ L-Valine [periplasm]
   Genes: EIY42585_1 or EIY47133_1

65. Xanthine transport via diffusion (extracellular to periplasm) (XANtex)
   Xanthine [extracellular space] ⇌ Xanthine [periplasm]

66. D-xylose transport via diffusion (extracellular to periplasm) (XYLtex)
   D-Xylose [extracellular space] ⇌ D-Xylose [periplasm]

67. Zinc (Zn+2) transport via diffusion (extracellular to periplasm) (Zn2tex)
   Zinc [extracellular space] ⇌ Zinc [periplasm]
   Genes: EIY42585_1 or EIY47133_1

Genes: EIY42585_1, EIY47133_1, EIY44099_1, EIY46005_1, EIY54170_1, EIY45940_1